Achromobacter xylosoxidans GCA_036527295.1 (cristalzucsd/Achromobacter_xylosoxidans): Inorganic Ion Transport and Metabolism
Organism: Achromobacter xylosoxidans
78 reactions and 52 genes.
The model file names no subsystems; reactions are grouped by the subsystem or pathway that their identifiers have in BiGG, VMH, KEGG or MetaCyc, so a group may be only a fragment of its pathway.

- 2 O2 + Hydrogen sulfide → 2 H+ + Sulfate in the cytoplasm. Hydrogen sulfide oxidation, no gene assigned.
- O2 [periplasm] ⇌ O2 [cytoplasm]. O2 transport via diffusion (periplasm), spontaneous (no gene).
- H+ [periplasm] + Enterochelin [periplasm] → H+ [cytoplasm] + Enterochelin [extracellular]. Enterochelin transport (secretion periplasm), encoded by G_MEE9937598__46__1 [MEE9937598.1].
- Iron (Fe3+) + Enterochelin → Fe-enterobactin in the extracellular. Enterobactin Fe(III) binding (spontaneous), spontaneous (no gene).
- Nitric oxide [periplasm] ⇌ Nitric oxide [cytoplasm]. NO transport (diffusion), spontaneous (no gene).
- Nitrous oxide [periplasm] ⇌ Nitrous oxide [cytoplasm]. Nitrious oxide transport (diffusion), spontaneous (no gene).
- Ferrichrome minus Fe(III) + Iron (Fe3+) → Ferrichrome in the extracellular. Ferrichrome Fe(III)-loading reaction (spontaneous), spontaneous (no gene).
- Aerobactin minus Fe3 + Iron (Fe3+) → Aerobactin in the extracellular. Aerobactin Fe-loading reaction (spontaneous), spontaneous (no gene).
- Iron (Fe3+) + Ferroxamine minus Fe(3) → Generic ferrioxamine-Fe-III in the extracellular. Ferroxamine Fe3-loading reaction (spontaneous), spontaneous (no gene).
- Iron (Fe3+) + Fe(III)hydoxamate, unloaded → Fe(III)hydroxamate in the extracellular. Fe(III) hydroxamate Fe-loading reaction (spontaneaous), spontaneous (no gene).
- Coprogen unloaded (no Fe(III)) + Iron (Fe3+) → Coprogen in the extracellular. Coprogen Fe-loading reaction (spontaneaous), spontaneous (no gene).
- Ammonium [periplasm] ⇌ Ammonium [cytoplasm]. Ammonia reversible transport (periplasm), encoded by G_MEE9939068__46__1 [MEE9939068.1].
- Nitrate [periplasm] + Nitrite [cytoplasm] → Nitrite [periplasm] + Nitrate [cytoplasm]. Nitrate transport in via nitrite antiport (periplasm), encoded by G_MEE9940051__46__1 [MEE9940051.1] or G_MEE9940050__46__1 [MEE9940050.1].
- ATP [cytoplasm] + Tungstate [periplasm] + H2O [cytoplasm] → H+ [cytoplasm] + ADP [cytoplasm] + Phosphate [cytoplasm] + Tungstate [cytoplasm]. Tungstate transport via ABC system (periplasm) (EC 3.6.3.55), encoded by G_MEE9941385__46__1 [MEE9941385.1] and G_MEE9941384__46__1 [MEE9941384.1] and G_MEE9941383__46__1 [MEE9941383.1].
- ATP [cytoplasm] + Molybdate [periplasm] + H2O [cytoplasm] → H+ [cytoplasm] + ADP [cytoplasm] + Phosphate [cytoplasm] + Molybdate [cytoplasm]. Molybdate transport via ABC system (periplasm) (EC 3.6.3.29), encoded by G_MEE9941385__46__1 [MEE9941385.1] and G_MEE9941384__46__1 [MEE9941384.1] and G_MEE9941383__46__1 [MEE9941383.1].
- ATP [cytoplasm] + Magnesium [periplasm] + H2O [cytoplasm] → H+ [cytoplasm] + Magnesium [cytoplasm] + ADP [cytoplasm] + Phosphate [cytoplasm]. Magnesium (Mg+2) ABC transporter (ubtake, periplasm) (EC 3.6.3.2), encoded by G_MEE9938178__46__1 [MEE9938178.1].
- 2 H+ [cytoplasm] + Magnesium [periplasm] ⇌ 2 H+ [periplasm] + Magnesium [cytoplasm]. Magnesium (Mg+2) transport in/out via proton antiport (periplasm), no gene assigned.
- Sulfur dioxide [periplasm] ⇌ Sulfur dioxide [cytoplasm]. SO2 transport via diffusion (periplasm), spontaneous (no gene).
- H+ [periplasm] + Sulfate [periplasm] → H+ [cytoplasm] + Sulfate [cytoplasm]. Sulfate transport in via proton symport (periplasm to cytoplasm), no gene assigned.
- Sodium [periplasm] + Calcium [cytoplasm] ⇌ Calcium [periplasm] + Sodium [cytoplasm]. Calcium / sodium antiporter (1:1), no gene assigned.
- Magnesium [periplasm] → Magnesium [cytoplasm]. Magnesium (+2) transport in via diffusion, encoded by G_MEE9937988__46__1 [MEE9937988.1].
- H+ [cytoplasm] + 2 Chloride [periplasm] → H+ [periplasm] + 2 Chloride [cytoplasm]. Chloride transport out via proton antiport (2:1) (periplasm), encoded by G_MEE9937019__46__1 [MEE9937019.1].
- 2 Citrate + Iron (Fe3+) → Fe(III)dicitrate in the extracellular. Dicitrate Fe(III) binding (spontaneous), spontaneous (no gene).
- H+ [periplasm] + Phosphate [periplasm] → H+ [cytoplasm] + Phosphate [cytoplasm]. Phosphate reversible transport via symport (periplasm), encoded by G_MEE9941620__46__1 [MEE9941620.1].
- Chloride [periplasm] → Chloride [cytoplasm]. Chloride ion transport in via diffusion (periplasm), encoded by G_MEE9937019__46__1 [MEE9937019.1].
- Phosphate [cytoplasm] → Phosphate [periplasm]. Phosphate export via facillated diffusion (periplasm), encoded by G_MEE9938700__46__1 [MEE9938700.1].
- ATP [cytoplasm] + H2O [cytoplasm] + Thiosulfate [periplasm] → H+ [cytoplasm] + ADP [cytoplasm] + Phosphate [cytoplasm] + Thiosulfate [cytoplasm]. Thiosulfate transport via ABC system (periplasm) (EC 3.6.3.25), encoded by G_MEE9938646__46__1 [MEE9938646.1].
- ATP [cytoplasm] + H2O [cytoplasm] + Sulfate [periplasm] → H+ [cytoplasm] + ADP [cytoplasm] + Phosphate [cytoplasm] + Sulfate [cytoplasm]. Sulfate transport via ABC system (periplasm) (EC 3.6.3.25), encoded by G_MEE9938646__46__1 [MEE9938646.1].
- Acetyl-CoA + Aminomethylphosphonate → 2-N-acetamidomethylphosphonate + CoA in the cytoplasm. Aminoalkylphosphonate N-acetyltransferase, encoded by G_MEE9939518__46__1 [MEE9939518.1].
- 2 Fe(III)dicitrate + NADPH → H+ + 2 Fe2+ + NADP+ + 4 Citrate in the cytoplasm. Ferric-dicitrate reductase via nadph, encoded by G_MEE9942278__46__1 [MEE9942278.1].
- H+ [periplasm] + Fe2+ [cytoplasm] → Fe2+ [periplasm] + H+ [cytoplasm]. Iron (Fe+2) transport out via proton antiport (periplasm), encoded by G_MEE9940163__46__1 [MEE9940163.1].
- 4 Fe2+ + 4 H+ + O2 → 2 H2O + 4 Iron (Fe3+) in the periplasm. Ferroxidase (EC 1.16.3.1), encoded by G_MEE9937186__46__1 [MEE9937186.1].
- ATP [cytoplasm] + H2O [cytoplasm] + Iron (Fe3+) [periplasm] → H+ [cytoplasm] + ADP [cytoplasm] + Phosphate [cytoplasm] + Iron (Fe3+) [cytoplasm]. Iron (III) transport via ABC system (periplasm to cytoplasm) (EC 3.6.3.30), no gene assigned.
- Fe2+ [periplasm] → Fe2+ [cytoplasm]. Iron (+2) transport in via permease (no H+), encoded by G_MEE9942111__46__1 [MEE9942111.1].
- Fe2+ [periplasm] + H+ [periplasm] → H+ [cytoplasm] + Fe2+ [cytoplasm]. Iron (II) transport in via proton symport (periplasm), encoded by G_MEE9940672__46__1 [MEE9940672.1].
- ATP [cytoplasm] + H2O [cytoplasm] + Phosphate [periplasm] → H+ [cytoplasm] + ADP [cytoplasm] + 2 Phosphate [cytoplasm]. Phosphate transport via ABC system (uptake, periplasm) (EC 3.6.3.27), encoded by G_MEE9941504__46__1 [MEE9941504.1] and G_MEE9941506__46__1 [MEE9941506.1] and G_MEE9941505__46__1 [MEE9941505.1] and G_MEE9941503__46__1 [MEE9941503.1].
- 2 H+ [periplasm] + Sodium [cytoplasm] → 2 H+ [cytoplasm] + Sodium [periplasm]. Sodium proton antiporter (H:NA is 2) (periplasm), encoded by G_MEE9942524__46__1 [MEE9942524.1].
- Hydrogen cyanide + Thiosulfate → Thiocyanate + H+ + Sulfite in the periplasm. Cyanide sulfurtransferase (periplasmic) (EC 2.8.1.1), encoded by G_MEE9938704__46__1 [MEE9938704.1] or G_MEE9939991__46__1 [MEE9939991.1].
- ATP [cytoplasm] + H2O [cytoplasm] + 2-3-dihydroxybenzoylserine trimer-Fe-III [periplasm] → H+ [cytoplasm] + ADP [cytoplasm] + Phosphate [cytoplasm] + 2-3-dihydroxybenzoylserine trimer-Fe-III [cytoplasm]. 23dhbsz3 Fe III transport via ABC system periplasm, encoded by G_MEE9941745__46__1 [MEE9941745.1] and G_MEE9939963__46__1 [MEE9939963.1] and G_MEE9939962__46__1 [MEE9939962.1] and G_MEE9939961__46__1 [MEE9939961.1].
- NADPH + 2 2-3-dihydroxybenzoylserine trimer-Fe-III → 3 H+ + 2 Fe2+ + NADP+ + 2 2-3-dihydroxybenzoylserine trimer in the cytoplasm. Fe(III)-(2,3-dihydroxybenzoylserine)3 reductase via NADPH, encoded by G_MEE9942278__46__1 [MEE9942278.1].
- ATP [cytoplasm] + Ferrichrome [periplasm] + H2O [cytoplasm] → H+ [cytoplasm] + ADP [cytoplasm] + Phosphate [cytoplasm] + Ferrichrome [cytoplasm]. Ferrichrome transport via ABC system (periplasm) (EC 3.6.3.34), encoded by G_MEE9941745__46__1 [MEE9941745.1] and G_MEE9939963__46__1 [MEE9939963.1] and G_MEE9939962__46__1 [MEE9939962.1].
- ATP [cytoplasm] + H2O [cytoplasm] + Fe(III)dicitrate [periplasm] → H+ [cytoplasm] + ADP [cytoplasm] + Phosphate [cytoplasm] + Iron (Fe3+) [cytoplasm] + 2 Citrate [cytoplasm]. Iron transport from ferric-dicitrate via ABC system (periplasm), encoded by G_MEE9939963__46__1 [MEE9939963.1] and G_MEE9941745__46__1 [MEE9941745.1].
- ATP [cytoplasm] + H2O [cytoplasm] + Fe(III)hydroxamate [periplasm] → H+ [cytoplasm] + ADP [cytoplasm] + Phosphate [cytoplasm] + Fe(III)hydroxamate [cytoplasm]. Ferric-dicitrate transport via ABC system (periplasm), encoded by G_MEE9941745__46__1 [MEE9941745.1] and G_MEE9939963__46__1 [MEE9939963.1].
- ATP [cytoplasm] + H2O [cytoplasm] + Fe-enterobactin [periplasm] → H+ [cytoplasm] + ADP [cytoplasm] + Phosphate [cytoplasm] + Fe-enterobactin [cytoplasm]. Fe-enterobactin transport via ABC system (periplasm) (EC 3.6.3.34), encoded by (G_MEE9941745__46__1 [MEE9941745.1] and G_MEE9939963__46__1 [MEE9939963.1] and G_MEE9939962__46__1 [MEE9939962.1]) or G_MEE9939961__46__1 [MEE9939961.1].
- NADPH + 2 Fe-enterobactin → H+ + 2 Fe2+ + NADP+ + 2 Enterochelin in the cytoplasm. Fe-enterobactin reduction via nadph, encoded by G_MEE9942278__46__1 [MEE9942278.1].
- ATP [cytoplasm] + H2O [cytoplasm] + Cu+ [cytoplasm] → H+ [cytoplasm] + ADP [cytoplasm] + Phosphate [cytoplasm] + Cu+ [periplasm]. Copper (Cu +1) ABC transporter (periplasm) (EC 3.6.3.54), encoded by G_MEE9939619__46__1 [MEE9939619.1].
- Mercury charged 2 [cytoplasm] + ATP [cytoplasm] + H2O [cytoplasm] → H+ [cytoplasm] + ADP [cytoplasm] + Phosphate [cytoplasm] + Mercury charged 2 [periplasm]. Mercury (Hg+2) ABC transporter (periplasm), encoded by G_MEE9939619__46__1 [MEE9939619.1].
- H+ [periplasm] + Mercury charged 2 [cytoplasm] → H+ [cytoplasm] + Mercury charged 2 [periplasm]. Mercury (Hg+2) transport out via proton antiport (periplasm), encoded by G_MEE9940163__46__1 [MEE9940163.1].
- H+ [periplasm] + Sodium [cytoplasm] → H+ [cytoplasm] + Sodium [periplasm]. Sodium transport out via proton antiport (cytoplasm to periplasm), encoded by G_MEE9941002__46__1 [MEE9941002.1].
- H+ [periplasm] + Calcium [cytoplasm] → Calcium [periplasm] + H+ [cytoplasm]. Calcium (Ca+2) transport out via proton antiport (periplasm), encoded by G_MEE9941002__46__1 [MEE9941002.1].
- O2 + Reduced FMN + Methanesulfonate → H+ + Formaldehyde + Sulfite + H2O + FMN in the cytoplasm. FMNH2-dependent monooxygenase (methanesulfonate) (EC 1.14.14.34, 1.14.14.5), encoded by G_MEE9937366__46__1 [MEE9937366.1].
- O2 + Sulfoacetate + Reduced FMN → H+ + Sulfite + Glyoxylate + H2O + FMN in the cytoplasm. FMNH2-dependent monooxygenase (sulfoacetate), encoded by G_MEE9937366__46__1 [MEE9937366.1].
- O2 + Butanesulfonate + Reduced FMN → Butanal + H+ + Sulfite + H2O + FMN in the cytoplasm. FMNH2-dependent monooxygenase (butanesulfonate) (EC 1.14.14.5), encoded by G_MEE9937366__46__1 [MEE9937366.1].
- O2 + Reduced FMN + Ethanesulfonate → H+ + Sulfite + H2O + FMN + Acetaldehyde in the cytoplasm. FMNH2-dependent monooxygenase (ethanesulfonate), encoded by G_MEE9937366__46__1 [MEE9937366.1].
- O2 + Isethionic acid + Reduced FMN → H+ + Sulfite + H2O + FMN + Glycolaldehyde in the cytoplasm. FMNH2-dependent monooxygenase (EC 1.14.14.5), encoded by G_MEE9937366__46__1 [MEE9937366.1].
- ATP [cytoplasm] + Selenate [periplasm] + H2O [cytoplasm] → H+ [cytoplasm] + ADP [cytoplasm] + Phosphate [cytoplasm] + Selenate [cytoplasm]. Selenatenate transport via ABC system (periplasm), encoded by G_MEE9939925__46__1 [MEE9939925.1] or G_MEE9939924__46__1 [MEE9939924.1].
- H+ [extracellular] + Silver [cytoplasm] → Silver [extracellular] + H+ [cytoplasm]. Silver transport out via proton antiport, encoded by G_MEE9942580__46__1 [MEE9942580.1] and G_MEE9937315__46__1 [MEE9937315.1] and G_MEE9938368__46__1 [MEE9938368.1].
- H+ [periplasm] + Potassium [periplasm] → H+ [cytoplasm] + Potassium [cytoplasm]. Potassium transport in via proton symport (periplasm), encoded by G_MEE9942422__46__1 [MEE9942422.1] or G_MEE9942423__46__1 [MEE9942423.1].
- H+ [periplasm] + Potassium [cytoplasm] → H+ [cytoplasm] + Potassium [periplasm]. Potassium transport out via proton antiport (periplasm), encoded by G_MEE9941002__46__1 [MEE9941002.1] or G_MEE9938287__46__1 [MEE9938287.1].
- ATP [cytoplasm] + H2O [cytoplasm] + Potassium [periplasm] → H+ [cytoplasm] + ADP [cytoplasm] + Phosphate [cytoplasm] + Potassium [cytoplasm]. Potassium ABC transporter (periplasm) (EC 3.6.3.10, 3.6.3.12), encoded by G_MEE9938246__46__1 [MEE9938246.1] and G_MEE9938247__46__1 [MEE9938247.1] and (G_MEE9938248__46__1 [MEE9938248.1] or G_MEE9938248__46__1 [MEE9938248.1]).
- ATP [cytoplasm] + Nickel [periplasm] + H2O [cytoplasm] → H+ [cytoplasm] + Nickel [cytoplasm] + ADP [cytoplasm] + Phosphate [cytoplasm]. Nickel transport via ABC system (uptake, periplasm) (EC 3.6.3.24), encoded by G_MEE9938178__46__1 [MEE9938178.1].
- Nickel [cytoplasm] + ATP [cytoplasm] + H2O [cytoplasm] → H+ [cytoplasm] + ADP [cytoplasm] + Phosphate [cytoplasm] + Nickel [periplasm]. Nickle (Ni+2) ABC transporter (periplasm) (EC 3.6.3.24), encoded by G_MEE9939619__46__1 [MEE9939619.1].
- Nickel [periplasm] → Nickel [cytoplasm]. Nickel (+2) transport in via permease (no H+), encoded by G_MEE9941112__46__1 [MEE9941112.1].
- Nickel [cytoplasm] + H+ [periplasm] → H+ [cytoplasm] + Nickel [periplasm]. Nickle (Ni+2) transport out via proton antiport (periplasm), encoded by G_MEE9940163__46__1 [MEE9940163.1] or G_MEE9938611__46__1 [MEE9938611.1].
- ATP [cytoplasm] + Copper [cytoplasm] + H2O [cytoplasm] → Copper [periplasm] + H+ [cytoplasm] + ADP [cytoplasm] + Phosphate [cytoplasm]. Copper (Cu+2) ABC transporter (periplasm) (EC 3.6.3.4), encoded by G_MEE9939619__46__1 [MEE9939619.1] or G_MEE9939335__46__1 [MEE9939335.1] or G_MEE9941187__46__1 [MEE9941187.1] or G_MEE9941358__46__1 [MEE9941358.1].
- Copper [periplasm] → Copper [cytoplasm]. Copper transport in via permease (no H+), encoded by G_MEE9942111__46__1 [MEE9942111.1].
- Cadmium [cytoplasm] + ATP [cytoplasm] + H2O [cytoplasm] → H+ [cytoplasm] + Cadmium [periplasm] + ADP [cytoplasm] + Phosphate [cytoplasm]. Cadmium (Cd+2) ABC transporter (periplasm) (EC 3.6.3.46, 3.6.3.3), encoded by G_MEE9939335__46__1 [MEE9939335.1] or G_MEE9939619__46__1 [MEE9939619.1].
- Cadmium [periplasm] → Cadmium [cytoplasm]. Cadmium (+2) transport in via permease (no H+), encoded by G_MEE9942111__46__1 [MEE9942111.1].
- Cadmium [cytoplasm] + H+ [periplasm] → H+ [cytoplasm] + Cadmium [periplasm]. Cadmium (Cd+2) transport out via proton antiport (periplasm), encoded by G_MEE9938611__46__1 [MEE9938611.1].
- Zinc [periplasm] → Zinc [cytoplasm]. Zinc transport in via permease (no H+), encoded by G_MEE9942111__46__1 [MEE9942111.1].
- Zinc [cytoplasm] + ATP [cytoplasm] + H2O [cytoplasm] → H+ [cytoplasm] + ADP [cytoplasm] + Phosphate [cytoplasm] + Zinc [periplasm]. Zinc (Zn+2) ABC transporter, efflux (periplasm) (EC 3.6.3.5), encoded by G_MEE9939619__46__1 [MEE9939619.1].
- Zinc [periplasm] + ATP [cytoplasm] + H2O [cytoplasm] → H+ [cytoplasm] + ADP [cytoplasm] + Phosphate [cytoplasm] + Zinc [cytoplasm]. Zinc (Zn+2) transport via ABC system (periplasm) (EC 3.6.3.5), encoded by G_MEE9942573__46__1 [MEE9942573.1] and G_MEE9942572__46__1 [MEE9942572.1] and G_MEE9942574__46__1 [MEE9942574.1].
- H+ [periplasm] + Zinc [cytoplasm] → H+ [cytoplasm] + Zinc [periplasm]. Zinc (Zn+2) transport out via proton antiport (periplasm), encoded by G_MEE9938611__46__1 [MEE9938611.1].
- Co2+ [periplasm] → Co2+ [cytoplasm]. Cobalt transport in via permease (no H+), encoded by G_MEE9941112__46__1 [MEE9941112.1].
- ATP [cytoplasm] + Co2+ [cytoplasm] + H2O [cytoplasm] → H+ [cytoplasm] + ADP [cytoplasm] + Phosphate [cytoplasm] + Co2+ [periplasm]. Cobalt (Co+2) ABC transporter (periplasm), encoded by G_MEE9939619__46__1 [MEE9939619.1].
- H+ [periplasm] + Co2+ [cytoplasm] → H+ [cytoplasm] + Co2+ [periplasm]. Cobalt (Co+2) transport out via proton antiport (periplasm), encoded by G_MEE9938611__46__1 [MEE9938611.1].
- Manganese [periplasm] → Manganese [cytoplasm]. Manganese transport in via permease (no H+), encoded by G_MEE9942111__46__1 [MEE9942111.1].
- Manganese [cytoplasm] + H+ [periplasm] → H+ [cytoplasm] + Manganese [periplasm]. Manganese (Mn+2) transport out via proton antiport (periplasm), encoded by G_MEE9938611__46__1 [MEE9938611.1].

Genes: G_MEE9942422__46__1, G_MEE9942423__46__1, G_MEE9937598__46__1, G_MEE9937186__46__1, G_MEE9939068__46__1, G_MEE9940051__46__1, G_MEE9940050__46__1, G_MEE9941385__46__1, G_MEE9941384__46__1, G_MEE9941383__46__1, G_MEE9938178__46__1, G_MEE9939619__46__1, G_MEE9939335__46__1, G_MEE9941187__46__1, G_MEE9941358__46__1, G_MEE9941002__46__1, G_MEE9938287__46__1, G_MEE9942111__46__1, G_MEE9941112__46__1, G_MEE9937988__46__1, G_MEE9937019__46__1, G_MEE9941620__46__1, G_MEE9938700__46__1, G_MEE9938646__46__1, G_MEE9939518__46__1, G_MEE9942278__46__1, G_MEE9941504__46__1, G_MEE9941506__46__1, G_MEE9941505__46__1, G_MEE9941503__46__1, G_MEE9942524__46__1, G_MEE9938704__46__1, G_MEE9939991__46__1, G_MEE9942573__46__1, G_MEE9942572__46__1, G_MEE9942574__46__1, G_MEE9940672__46__1, G_MEE9941745__46__1, G_MEE9939963__46__1, G_MEE9939962__46__1, G_MEE9939961__46__1, G_MEE9940163__46__1, G_MEE9938611__46__1, G_MEE9938246__46__1, G_MEE9938247__46__1, G_MEE9938248__46__1, G_MEE9937366__46__1, G_MEE9939925__46__1, G_MEE9939924__46__1, G_MEE9942580__46__1, G_MEE9937315__46__1, G_MEE9938368__46__1